One subsystem of 1618916.0 (lanl/friendlyNets), a genome-scale metabolic model of Parcubacteria group bacterium GW2011_GWC1_45_9: 4 reactions and 2 genes.
The model file names no subsystems; reactions are grouped by the subsystem or pathway that their identifiers have in BiGG, VMH, KEGG or MetaCyc, so a group may be only a fragment of its pathway.

1. 5-amino-6-(D-ribitylamino)uracil butanedionetransferase, EC 2.5.1.78
   4--1-D-Ribitylamino-5-aminouracil + 3-4-dihydroxy-2-butanone4-phosphate → 6-7-Dimethyl-8--1-D-ribityllumazine + 2 H2O + Phosphate + H+  (cytosol)
   Genes: MBI4128243.1

2. 6,7-Dimethyl-8-(1-D-ribityl)lumazine:6,7-dimethyl-8-(1-D-ribityl)lumazine 2,3-butanediyltransferase, EC 2.5.1.9
   H+ + 2 6-7-Dimethyl-8--1-D-ribityllumazine → Riboflavin + 4--1-D-Ribitylamino-5-aminouracil  (cytosol)
   Genes: MBI4128244.1

3. ATP:riboflavin 5'-phosphotransferase, EC 2.7.1.26
   ATP + Riboflavin → ADP + FMN + H+  (cytosol)

4. FAD nucleotidohydrolase, EC 3.6.1.18, 3.6.1.9
   AMP + FMN + 2 H+ → H2O + FAD  (cytosol)

Genes: MBI4128243.1, MBI4128244.1

Subsystem: Riboflavin metabolism